EMBL GEMs Staphylococcus hominis subsp hominis C80: Aromatic Compounds Degradation, Toluene Pathway
Organism: Staphylococcus hominis subsp hominis C80
4 reactions and 2 genes.
The model file names no subsystems; reactions are grouped by the subsystem or pathway that their identifiers have in BiGG, VMH, KEGG or MetaCyc, so a group may be only a fragment of its pathway.

1. Catechol 2 3 dioxygenase (CAT23DOX), EC 1.13.11.2
   O2 + Catechol -> 2-Hydroxymuconate semialdehyde  (cytosol)

2. 2 Hydroxymuconate semialdehyde (HMSD), EC 1.2.1.85
   H2O + NAD+ + 2-Hydroxymuconate semialdehyde -> 3 H+ + NADH + 2-Hydroxymuconate  (cytosol)

3. 4 oxalocrotonate tautomerase (4OT), EC 5.3.2.6
   2-Hydroxymuconate <-> 4-oxalocrotonate  (cytosol)
   Genes: EGX58_RS11030

4. 4 oxalocrotonate decarboxylase (4OD)
   H+ + 4-oxalocrotonate -> CO2 + 2-Oxopent-4-enoate  (cytosol)
   Genes: WP_002455032.1